# Metabolic pathways - Parasynechococcus marenigrum (part 5 of 6)
KEGG pathway syw01100
Organism: Parasynechococcus marenigrum (Prokaryotes > Bacteria > Cyanobacteriota > Parasynechococcus)
The steps and any description are KEGG's general ones. This genome's genes are matched to them by orthology.

[Further reactions]
  Glyoxylate <=> Glycolate. Glycolate + Acceptor <=> Glyoxylate + Reduced acceptor (R00476, EC 1.1.99.14). Catalysed by glycolate dehydrogenase FAD-linked subunit: SYNW1808; glycolate dehydrogenase FAD-binding subunit: glcE; glycolate dehydrogenase iron-sulfur subunit: SYNW0163.
  L-Serine + Glyoxylate <=> Glycine + Hydroxypyruvate. L-Serine + Pyruvate <=> Hydroxypyruvate + L-Alanine (R00585, EC 2.6.1.51). Catalysed by alanine-glyoxylate transaminase / serine-glyoxylate transaminase / serine-pyruvate transaminase: spt.
  alpha-Aminopropiononitrile <=> Alanine. alpha-Aminopropiononitrile + 2 H2O <=> Alanine + Ammonia (R03542, EC 3.5.5.1). Catalysed by nitrilase: SYNW1425.
  gamma-Amino-gamma-cyanobutanoate <=> Glutamate. gamma-Amino-gamma-cyanobutanoate + 2 H2O <=> Glutamate + Ammonia (R01887, EC 3.5.5.1). Catalysed by nitrilase: SYNW1425.
  L-Aspartate <=> N-Acetyl-L-aspartate. N-Acetyl-L-aspartate + H2O <=> Acetate + L-Aspartate (R00488, EC 3.5.1.15). Catalysed by aspartoacylase: SYNW1922.
  Acetate <=> Acetyl adenylate. ATP + Acetate <=> Diphosphate + Acetyl adenylate (R00316, EC 6.2.1.1). Catalysed by acetyl-CoA synthetase: acs.
  Acetyl adenylate <=> Acetyl-CoA. Acetyl adenylate + CoA <=> AMP + Acetyl-CoA (R00236, EC 6.2.1.1). Catalysed by acetyl-CoA synthetase: acs.
  Acetaldehyde <=> Acetate. Acetaldehyde + NAD+ + H2O <=> Acetate + NADH + H+ (R00710, EC 1.2.1.3). Catalysed by aldehyde dehydrogenase (NAD+): SYNW1956.
  Acetyl phosphate <=> Acetate. Acetyl phosphate + H2O <=> Acetate + Orthophosphate (R00317, EC 3.6.1.7). Catalysed by acylphosphatase: SYNW0747.
  Pyruvate <=> Acetyl-CoA. Pyruvate + CoA + NAD+ <=> Acetyl-CoA + CO2 + NADH + H+ (R00209, EC 1.2.1.104). Catalysed by pyruvate dehydrogenase E1 component subunit alpha: pdhA (SYNW1620); pyruvate dehydrogenase E1 component subunit beta: pdhB (SYNW1055); dihydrolipoyl dehydrogenase: lpdA; pyruvate dehydrogenase E2 component (dihydrolipoyllysine-residue acetyltransferase): SYNW0671.
  Pyruvate <=> L-Cysteine. L-Cysteine + H2O <=> Hydrogen sulfide + Pyruvate + Ammonia (R00782, EC 4.4.1.1). Catalysed by cystathionine gamma-lyase: metB.
  L-Cystine <=> Thiocysteine. L-Cystine + H2O <=> Pyruvate + Ammonia + Thiocysteine (R02408, EC 4.4.1.1). Catalysed by cystathionine gamma-lyase: metB.
  L-Cysteate <=> 3-Sulfopyruvate. L-Cysteate + 2-Oxoglutarate <=> 3-Sulfopyruvate + L-Glutamate (R02433, EC 2.6.1.1). Catalysed by aspartate aminotransferase: aspC.
  D-Alanine <=> D-Alanyl-D-alanine. ATP + 2 D-Alanine <=> ADP + Orthophosphate + D-Alanyl-D-alanine (R01150, EC 6.3.2.4). Catalysed by D-alanine-D-alanine ligase: ddlB (SYNW1641).
  3-Sulfinylpyruvate <=> 3-Sulfino-L-alanine. 3-Sulfino-L-alanine + 2-Oxoglutarate <=> 3-Sulfinylpyruvate + L-Glutamate (R02619, EC 2.6.1.1). Catalysed by aspartate aminotransferase: aspC.
  L-Cysteine + [Enzyme]-cysteine <=> [Enzyme]-S-sulfanylcysteine. [Enzyme]-cysteine + L-Cysteine <=> [Enzyme]-S-sulfanylcysteine + L-Alanine (R07460, EC 2.8.1.7). Catalysed by cysteine desulfurase: nifS (SYNW1253), SYNW2291.
  Mercaptopyruvate <=> L-Cysteine. L-Cysteine + 2-Oxoglutarate <=> Mercaptopyruvate + Glutamate (R00896, EC 2.6.1.1). Catalysed by aspartate aminotransferase: aspC.
  Phosphoenolpyruvate <=> Pyruvate. Nucleoside triphosphate + Pyruvate <=> NDP + Phosphoenolpyruvate (R02320, EC 2.7.1.40). Catalysed by pyruvate kinase: pykF.
  Oxaloacetate <=> L-Aspartate. L-Aspartate + H2O + Oxygen <=> Oxaloacetate + Ammonia + Hydrogen peroxide (R00357, EC 1.4.3.16). Catalysed by L-aspartate oxidase: nadB.
  Glycine <=> N,N-Dimethylglycine. 2 S-Adenosyl-L-methionine + Glycine <=> 2 S-Adenosyl-L-homocysteine + N,N-Dimethylglycine (R10060, EC 2.1.1.156). Catalysed by glycine/sarcosine N-methyltransferase: gsmt (SYNW1914).
  N,N-Dimethylglycine <=> Betaine. S-Adenosyl-L-methionine + N,N-Dimethylglycine <=> S-Adenosyl-L-homocysteine + Betaine (R07244, EC 2.1.1.161). Catalysed by dimethylglycine N-methyltransferase: sdmt (SYNW1913).
  2-Oxoglutarate <=> Succinyl-CoA. 2-Oxoglutarate + CoA + NAD+ <=> Succinyl-CoA + CO2 + NADH + H+ (R08549, EC 1.2.1.105). Catalysed by dihydrolipoyl dehydrogenase: lpdA.
  D-Glutamate <=> D-Glutamine. D-Glutamine + H2O <=> D-Glutamate + Ammonia (R01579, EC 3.5.1.2). Catalysed by phosphoribosylformylglycinamidine synthase subunit PurQ / glutaminase: purQ.
  (S)-3-Hydroxyisobutyrate <=> (S)-Methylmalonate semialdehyde. (S)-3-Hydroxyisobutyrate + NAD+ <=> (S)-Methylmalonate semialdehyde + NADH + H+ (R05066, EC 1.1.1.31). Catalysed by 3-hydroxyisobutyrate dehydrogenase: SYNW2430.
  (S)-Methylmalonate semialdehyde <=> Methylmalonate. (S)-Methylmalonate semialdehyde + NAD+ + H2O <=> Methylmalonate + NADH + H+ (R03869, EC 1.2.1.3). Catalysed by aldehyde dehydrogenase (NAD+): SYNW1956.
  Phenylpyruvate <=> 2-Hydroxy-3-phenylpropenoate (R01378, EC 5.3.2.1). Catalysed by phenylpyruvate tautomerase: SYNW0376.
  3-(4-Hydroxyphenyl)pyruvate <=> 2-Hydroxy-3-(4-hydroxyphenyl)propenoate (R03342, EC 5.3.2.1). Catalysed by phenylpyruvate tautomerase: SYNW0376.
  Mandelonitrile <=> Prunasin. Prunasin + H2O <=> Mandelonitrile + D-Glucose (R02558, EC 3.2.1.21). Catalysed by beta-glucosidase: SYNW2208.
  Prunasin <=> Amygdalin. Prunasin + D-Glucose <=> Amygdalin + H2O (R02985, EC 3.2.1.21). Catalysed by beta-glucosidase: SYNW2208.
  Quercetin <=> Isoquercitrin. Isoquercitrin + H2O <=> Quercetin + beta-D-Glucose (R13065, EC 3.2.1.21). Catalysed by beta-glucosidase: SYNW2208.
  D-Ribulose 5-phosphate <=> D-Ribulose. ATP + D-Ribulose <=> ADP + D-Ribulose 5-phosphate (R01526, EC 2.7.1.47). Catalysed by D-ribulokinase: SYNW1988.
  GTP <=> Guanosine 3'-diphosphate 5'-triphosphate. ATP + GTP <=> AMP + Guanosine 3'-diphosphate 5'-triphosphate (R00429, EC 2.7.6.5). Catalysed by GTP diphosphokinase / guanosine-3',5'-bis(diphosphate) 3'-diphosphatase: spoT (SYNW2324).
  Guanosine 3'-diphosphate 5'-triphosphate <=> Guanosine 3',5'-bis(diphosphate). Guanosine 3'-diphosphate 5'-triphosphate + H2O <=> Guanosine 3',5'-bis(diphosphate) + Orthophosphate (R03409, EC 3.6.1.11, 3.6.1.40). Catalysed by exopolyphosphatase / guanosine-5'-triphosphate,3'-diphosphate pyrophosphatase: ppx (SYNW1846).
  Guanosine 3',5'-bis(diphosphate) <=> GDP. Guanosine 3',5'-bis(diphosphate) + H2O <=> GDP + Diphosphate (R00336, EC 3.1.7.2). Catalysed by GTP diphosphokinase / guanosine-3',5'-bis(diphosphate) 3'-diphosphatase: spoT.
  GDP <=> GTP. GTP + Pyruvate <=> GDP + Phosphoenolpyruvate (R00430, EC 2.7.1.40). Catalysed by pyruvate kinase: pykF.
  GTP <=> 3',5'-Cyclic GMP. GTP <=> 3',5'-Cyclic GMP + Diphosphate (R00434, EC 4.6.1.1). Catalysed by adenylate cyclase: SYNW2269.
  Guanine <=> GMP. GMP + Diphosphate <=> Guanine + 5-Phospho-alpha-D-ribose 1-diphosphate (R01229, EC 2.4.2.22). Catalysed by xanthine phosphoribosyltransferase: SYNW1813.
  Xanthine <=> Xanthosine 5'-phosphate. Xanthosine 5'-phosphate + Diphosphate <=> Xanthine + 5-Phospho-alpha-D-ribose 1-diphosphate (R02142, EC 2.4.2.22). Catalysed by xanthine phosphoribosyltransferase: SYNW1813.
  Xanthosine 5'-phosphate <=> Xanthosine. Xanthosine 5'-phosphate + H2O <=> Xanthosine + Orthophosphate (R02719, EC 3.1.3.5). Catalysed by 5'/3'-nucleotidase: surE; 5'-nucleotidase / UDP-sugar diphosphatase: SYNW2390.
  GTP <=> dGTP. dGTP + Thioredoxin disulfide + H2O <=> GTP + Thioredoxin (R02020, EC 1.17.4.2). Catalysed by ribonucleotide reductase, class II: nrdJ (SYNW1147).
  dGTP <=> dGMP. dGTP + H2O <=> dGMP + Diphosphate (R01855, EC 3.6.1.-). Catalysed by XTP/dITP diphosphohydrolase: SYNW0234.
  Deoxyguanosine <=> dGMP. dGMP + H2O <=> Deoxyguanosine + Orthophosphate (R01968, EC 3.1.3.5). Catalysed by 5'/3'-nucleotidase: surE; 5'-nucleotidase / UDP-sugar diphosphatase: SYNW2390.
  Tetrahydrofolate <=> 10-Formyltetrahydrofolate. 10-Formyltetrahydrofolate + H2O <=> Formate + Tetrahydrofolate (R00944, EC 3.5.1.10). Catalysed by formyltetrahydrofolate deformylase: purU (SYNW2504).
  Folinic acid <=> 5,10-Methenyltetrahydrofolate. ATP + Folinic acid + H+ <=> ADP + Orthophosphate + 5,10-Methenyltetrahydrofolate (R02301, EC 6.3.3.2). Catalysed by 5-formyltetrahydrofolate cyclo-ligase: SYNW0714.
  Tetrahydrofolate <=> 10-Formyltetrahydrofolate. L-Methionyl-tRNA + 10-Formyltetrahydrofolate <=> Tetrahydrofolate + N-Formylmethionyl-tRNA (R03940, EC 2.1.2.9). Catalysed by methionyl-tRNA formyltransferase: fmt (SYNW1195).
  Tetrahydrofolate <=> 5,10-Methenyltetrahydrofolate. 5'-Phosphoribosylglycinamide + 5,10-Methenyltetrahydrofolate + H2O <=> 5'-Phosphoribosyl-N-formylglycinamide + Tetrahydrofolate (R04326, EC 2.1.2.2). Catalysed by phosphoribosylglycinamide formyltransferase 1: purN.
  L-Methionine <=> Methanethiol. O-Acetyl-L-homoserine + Methanethiol <=> L-Methionine + Acetate (R00651, EC 2.5.1.49). Catalysed by O-acetylhomoserine (thiol)-lyase: cysD (SYNW0851).
  Sulfate <=> Adenylyl sulfate. ADP + Sulfate <=> Orthophosphate + Adenylyl sulfate (R00530, EC 2.7.7.5). Catalysed by sulfate adenylyltransferase (ADP) / ATP adenylyltransferase: SYNW1233.
  Adenylyl sulfate <=> P1,P4-Bis(5'-adenosyl)tetraphosphate. Adenylyl sulfate + ATP <=> Sulfate + P1,P4-Bis(5'-adenosyl)tetraphosphate (R01618, EC 2.7.7.53). Catalysed by sulfate adenylyltransferase (ADP) / ATP adenylyltransferase: SYNW1233.
  Adenosine <=> Adenine. Adenosine + Orthophosphate <=> Adenine + alpha-D-Ribose 1-phosphate (R01561, EC 2.4.2.1). Catalysed by purine-nucleoside/S-methyl-5'-thioadenosine phosphorylase / adenosine deaminase: SYNW1742.
  AMP <=> Adenine. AMP + Diphosphate <=> Adenine + 5-Phospho-alpha-D-ribose 1-diphosphate (R00190, EC 2.4.2.7). Catalysed by adenine phosphoribosyltransferase: SYNW0814.
  P1,P4-Bis(5'-adenosyl)tetraphosphate <=> ADP. ADP + ATP <=> Orthophosphate + P1,P4-Bis(5'-adenosyl)tetraphosphate (R00126, EC 2.7.7.53). Catalysed by sulfate adenylyltransferase (ADP) / ATP adenylyltransferase: SYNW1233.
  ATP <=> 3',5'-Cyclic AMP. ATP <=> 3',5'-Cyclic AMP + Diphosphate (R00089, EC 4.6.1.1). Catalysed by adenylate cyclase: SYNW2269.
  3',5'-Cyclic AMP <=> AMP. 3',5'-Cyclic AMP + H2O <=> AMP (R00191, EC 3.1.4.53). Catalysed by 3',5'-cyclic-AMP phosphodiesterase: icc (SYNW0868).
  ATP <=> dATP. dATP + Thioredoxin disulfide + H2O <=> ATP + Thioredoxin (R02014, EC 1.17.4.2). Catalysed by ribonucleotide reductase, class II: nrdJ.
  dATP <=> dADP. dATP + Pyruvate <=> dADP + Phosphoenolpyruvate (R01138, EC 2.7.1.40). Catalysed by pyruvate kinase: pykF.
  dADP <=> dAMP. ATP + dAMP <=> ADP + dADP (R01547, EC 2.7.4.3). Catalysed by adenylate kinase: adk.
  dAMP <=> Deoxyadenosine. dAMP + H2O <=> Deoxyadenosine + Orthophosphate (R02088, EC 3.1.3.5). Catalysed by 5'/3'-nucleotidase: surE; 5'-nucleotidase / UDP-sugar diphosphatase: SYNW2390.
  Cob(I)yrinate a,c diamide <=> Adenosyl cobyrinate a,c diamide. Cob(I)yrinate a,c diamide + ATP <=> Adenosyl cobyrinate a,c diamide + Triphosphate (R05220, EC 2.5.1.17). Catalysed by cob(I)alamin adenosyltransferase: SYNW0277; cob(I)alamin adenosyltransferase: cobO, SYNW2052.
  Phytyl diphosphate <=> Geranylgeranyl diphosphate. Geranylgeranyl diphosphate + 3 H+ + 3 NADPH <=> Phytyl diphosphate + 3 NADP+ (R02063, EC 1.3.1.83). Catalysed by geranylgeranyl diphosphate/geranylgeranyl-bacteriochlorophyllide a reductase: chlP (SYNW1097).
  1-(5'-Phosphoribosyl)-5-amino-4-imidazolecarboxamide <=> 5-Amino-4-imidazolecarboxyamide. 1-(5'-Phosphoribosyl)-5-amino-4-imidazolecarboxamide + Diphosphate <=> 5-Amino-4-imidazolecarboxyamide + 5-Phospho-alpha-D-ribose 1-diphosphate (R04378, EC 2.4.2.7). Catalysed by adenine phosphoribosyltransferase: SYNW0814.
  Dimethylallyl diphosphate <=> tRNA containing 6-isopentenyladenosine. Dimethylallyl diphosphate + tRNA adenine <=> Diphosphate + tRNA containing 6-isopentenyladenosine (R01122, EC 2.5.1.75). Catalysed by tRNA dimethylallyltransferase: miaA (SYNW0094).
  3-Methyl-2-oxobutanoic acid <=> L-Valine. L-Valine + H2O + NAD+ <=> 3-Methyl-2-oxobutanoic acid + Ammonia + NADH + H+ (R01434, EC 1.4.1.9). Catalysed by leucine dehydrogenase: SYNW0232.
  (S)-3-Methyl-2-oxopentanoic acid <=> L-Isoleucine. L-Isoleucine + NAD+ + H2O <=> (S)-3-Methyl-2-oxopentanoic acid + Ammonia + NADH + H+ (R02196, EC 1.4.1.9). Catalysed by leucine dehydrogenase: SYNW0232.
  D-Fructose <=> D-Fructose 6-phosphate. ATP + D-Fructose <=> ADP + D-Fructose 6-phosphate (R00760, EC 2.7.1.4). Catalysed by fructokinase: SYNW0117.
  D-Fructose 1-phosphate <=> Glycerone phosphate. D-Fructose 1-phosphate <=> Glycerone phosphate + D-Glyceraldehyde (R02568, EC 4.1.2.13). Catalysed by fructose-bisphosphate aldolase, class II: cbbA.
  beta-D-Glucose <=> beta-D-Glucose 6-phosphate. ATP + beta-D-Glucose <=> ADP + beta-D-Glucose 6-phosphate (R01600, EC 2.7.1.2). Catalysed by glucokinase: SYNW1480; glucokinase: SYNW1487.
  CTP <=> CMP. CTP + H2O <=> CMP + Diphosphate (R00515, EC 3.6.1.-). Catalysed by nucleoside triphosphate pyrophosphatase: SYNW1702.
  CMP <=> Cytidine. CMP + H2O <=> Cytidine + Orthophosphate (R00511, EC 3.1.3.5). Catalysed by 5'/3'-nucleotidase: surE; 5'-nucleotidase / UDP-sugar diphosphatase: SYNW2390.
  Cytidine <=> Uridine. Cytidine + H2O <=> Uridine + Ammonia (R01878, EC 3.5.4.5). Catalysed by cytidine deaminase: SYNW1811.
  Uracil <=> Cytosine. Cytosine + H2O <=> Uracil + Ammonia (R00974, EC 3.5.4.1). Catalysed by cytosine/creatinine deaminase: codA (SYNW1638).
  CMP <=> Cytidine. ATP + Cytidine <=> ADP + CMP (R00513, EC 2.7.1.48). Catalysed by uridine kinase: SYNW1344.
  CMP <=> Cytidine. UTP + Cytidine <=> UDP + CMP (R00516). Catalysed by uridine kinase: SYNW1344.
  CMP <=> Cytidine. GTP + Cytidine <=> GDP + CMP (R00517, EC 2.7.1.48). Catalysed by uridine kinase: SYNW1344.
  CMP <=> Cytidine. dATP + Cytidine <=> dADP + CMP (R01548). Catalysed by uridine kinase: SYNW1344.
  CMP <=> Cytidine. dGTP + Cytidine <=> dGDP + CMP (R02091). Catalysed by uridine kinase: SYNW1344.
  CMP <=> Cytidine. dCTP + Cytidine <=> dCDP + CMP (R02371). Catalysed by uridine kinase: SYNW1344.
  CMP <=> Cytidine. dUTP + Cytidine <=> dUDP + CMP (R02372). Catalysed by uridine kinase: SYNW1344.
  CDP <=> CMP. ATP + CMP <=> ADP + CDP (R00512, EC 2.7.4.25). Catalysed by pantoate ligase / CMP/dCMP kinase: panC.
  CTP <=> dCTP. dCTP + Thioredoxin disulfide + H2O <=> CTP + Thioredoxin (R02022, EC 1.17.4.2). Catalysed by ribonucleotide reductase, class II: nrdJ.
  dCTP <=> dUTP. dCTP + H2O <=> dUTP + Ammonia (R02325, EC 3.5.4.13). Catalysed by dCTP deaminase: dcd (SYNW0278).
  dUTP <=> UTP. dUTP + Thioredoxin disulfide + H2O <=> UTP + Thioredoxin (R02023, EC 1.17.4.2). Catalysed by ribonucleotide reductase, class II: nrdJ.
  dUDP <=> dUMP. ATP + dUMP <=> ADP + dUDP (R02098, EC 2.7.4.9). Catalysed by dTMP kinase: SYNW2238.
  L-Serine <=> 5,10-Methylenetetrahydromethanopterin. L-Serine + 5,6,7,8-Tetrahydromethanopterin <=> 5,10-Methylenetetrahydromethanopterin + Glycine + H2O (R09099, EC 2.1.2.1). Catalysed by glycine hydroxymethyltransferase: glyA.
  Uroporphyrinogen I <=> Coproporphyrinogen I. Uroporphyrinogen I <=> Coproporphyrinogen I + 4 CO2 (R04972, EC 4.1.1.37). Catalysed by uroporphyrinogen decarboxylase: hemE.
  Protoporphyrin <=> Magnesium protoporphyrin. ATP + Protoporphyrin + Magnesium cation + H2O <=> ADP + Orthophosphate + Magnesium protoporphyrin + 2 H+ (R03877, EC 6.6.1.1). Catalysed by magnesium chelatase subunit H: chlH (SYNW0820); magnesium chelatase subunit D: chlD (SYNW0213); magnesium chelatase subunit I: chlI (SYNW0716).
  Magnesium protoporphyrin <=> Magnesium protoporphyrin monomethyl ester. S-Adenosyl-L-methionine + Magnesium protoporphyrin <=> S-Adenosyl-L-homocysteine + Magnesium protoporphyrin monomethyl ester (R04237, EC 2.1.1.11). Catalysed by magnesium-protoporphyrin O-methyltransferase: SYNW2287.
  Links NADPH + Magnesium protoporphyrin monomethyl ester and NADP+ + Divinylprotochlorophyllide. Magnesium protoporphyrin monomethyl ester + 3 NADPH + 3 H+ + 3 Oxygen <=> Divinylprotochlorophyllide + 3 NADP+ + 5 H2O (R10068, EC 1.14.13.81). Catalysed by magnesium-protoporphyrin IX monomethyl ester (oxidative) cyclase: PNIL34 (SYNW1198).
  Protochlorophyllide <=> Chlorophyllide. Chlorophyllide + NADP+ <=> Protochlorophyllide + NADPH + H+ (R03845, EC 1.3.1.33). Catalysed by protochlorophyllide reductase: pcr (SYNW1129), pcr (SYNW1726), SYNW2400.
  Chlorophyllide <=> Chlorophyll a. Chlorophyllide + Phytyl diphosphate <=> Chlorophyll a + Diphosphate (R06284, EC 2.5.1.62). Catalysed by chlorophyll/bacteriochlorophyll a synthase: chlG (SYNW1677).
  Protochlorophyllide <=> Chlorophyllide. Chlorophyllide + Oxidized ferredoxin + 2 ADP + 2 Orthophosphate <=> Protochlorophyllide + Reduced ferredoxin + 2 ATP + 2 H2O (R06282, EC 1.3.7.7). Catalysed by light-independent protochlorophyllide reductase subunit L: chlL (SYNW1725); light-independent protochlorophyllide reductase subunit N: chlN (SYNW1723); light-independent protochlorophyllide reductase subunit B: chlB (SYNW1724).
  Divinylprotochlorophyllide <=> Protochlorophyllide. Divinylprotochlorophyllide + NADPH + H+ <=> Protochlorophyllide + NADP+ (R06896, EC 1.3.1.75). Catalysed by divinyl chlorophyllide a 8-vinyl-reductase: SYNW0963.
  Heme <=> Heme O. Heme + H2O + trans,trans-Farnesyl diphosphate <=> Heme O + Diphosphate (R07411, EC 2.5.1.141). Catalysed by heme o synthase: ctaB (SYNW1859).
  Heme O <=> Heme A. Heme O + H2O + 2 Acceptor <=> Heme A + 2 Reduced acceptor (R07412, EC 1.17.99.9). Catalysed by heme a synthase: SYNW1860.
  Heme <=> Biliverdin. Heme + 6 Reduced ferredoxin + 3 Oxygen + 6 H+ <=> Biliverdin + Fe2+ + CO + 6 Oxidized ferredoxin + 3 H2O (R11579, EC 1.14.15.20). Catalysed by heme oxygenase (biliverdin-producing, ferredoxin): ho1 (SYNW0171).
  L-Proline <=> Hydroxyproline. L-Proline + 2-Oxoglutarate + Oxygen <=> Hydroxyproline + Succinate + CO2 (R01252, EC 1.14.11.2). Catalysed by prolyl 4-hydroxylase: SYNW2355.
  Hydroxyproline <=> L-1-Pyrroline-3-hydroxy-5-carboxylate. Hydroxyproline + NAD+ <=> L-1-Pyrroline-3-hydroxy-5-carboxylate + NADH + H+ (R03291, EC 1.5.1.2). Catalysed by pyrroline-5-carboxylate reductase: proC.
  Hydroxyproline <=> L-1-Pyrroline-3-hydroxy-5-carboxylate. Hydroxyproline + NADP+ <=> L-1-Pyrroline-3-hydroxy-5-carboxylate + NADPH + H+ (R03293, EC 1.5.1.2). Catalysed by pyrroline-5-carboxylate reductase: proC.
  alpha-D-Ribose 1-phosphate <=> D-Ribose 5-phosphate (R01057, EC 5.4.2.2). Catalysed by phosphoglucomutase: pgm.
  UMP <=> UTP. UTP + H2O <=> UMP + Diphosphate (R00662, EC 3.6.1.-). Catalysed by nucleoside triphosphate pyrophosphatase: SYNW1702.
  UMP <=> Uridine. UMP + H2O <=> Uridine + Orthophosphate (R00963, EC 3.1.3.5). Catalysed by 5'/3'-nucleotidase: surE; 5'-nucleotidase / UDP-sugar diphosphatase: SYNW2390.
  UMP <=> Uracil. UMP + Diphosphate <=> Uracil + 5-Phospho-alpha-D-ribose 1-diphosphate (R00966, EC 2.4.2.9). Catalysed by uracil phosphoribosyltransferase: SYNW1125; pyrimidine operon attenuation protein / uracil phosphoribosyltransferase: pyrR (SYNW0520).
  UMP <=> Uridine. UTP + Uridine <=> UDP + UMP (R00967). Catalysed by uridine kinase: SYNW1344.
  UMP <=> Uridine. GTP + Uridine <=> GDP + UMP (R00968, EC 2.7.1.48). Catalysed by uridine kinase: SYNW1344.
  UMP <=> Uridine. ITP + Uridine <=> IDP + UMP (R00970). Catalysed by uridine kinase: SYNW1344.
  UMP <=> Uridine. dGTP + Uridine <=> dGDP + UMP (R01880). Catalysed by uridine kinase: SYNW1344.
  UMP <=> Uridine. dTTP + Uridine <=> dTDP + UMP (R02097). Catalysed by uridine kinase: SYNW1344.
  UMP <=> Uridine. dCTP + Uridine <=> dCDP + UMP (R02327). Catalysed by uridine kinase: SYNW1344.
  UMP <=> Uridine. dUTP + Uridine <=> dUDP + UMP (R02332). Catalysed by uridine kinase: SYNW1344.
  Thiamin diphosphate <=> Thiamin monophosphate. Thiamin diphosphate + H2O <=> Thiamin monophosphate + Orthophosphate (R00615, EC 3.6.1.-). Catalysed by ribosome biogenesis GTPase / thiamine phosphate phosphatase: SYNW0026.
  Thiamin diphosphate <=> Thiamin triphosphate. Thiamin diphosphate + ADP <=> Thiamin triphosphate + AMP (R11319, EC 2.7.4.3). Catalysed by adenylate kinase: adk.
  Inositol 1-phosphate <=> myo-Inositol. Inositol 1-phosphate + H2O <=> myo-Inositol + Orthophosphate (R01185, EC 3.1.3.25). Catalysed by myo-inositol-1(or 4)-monophosphatase: SYNW1275, SYNW2186.
  2-Polyprenyl-6-methoxyphenol <=> 2-Polyprenyl-6-methoxy-1,4-benzoquinone. 2-Polyprenyl-6-methoxyphenol + Oxygen <=> 2-Polyprenyl-6-methoxy-1,4-benzoquinone + H2O (R08773, EC 1.14.13.-). Catalysed by 2-octaprenyl-6-methoxyphenol hydroxylase: ubiH.
  meso-2,6-Diaminoheptanedioate <=> UDP-N-acetylmuramoyl-L-alanyl-gamma-D-glutamyl-meso-2,6-diaminopimelate. ATP + UDP-N-acetylmuramoyl-L-alanyl-D-glutamate + meso-2,6-Diaminoheptanedioate <=> ADP + Orthophosphate + UDP-N-acetylmuramoyl-L-alanyl-gamma-D-glutamyl-meso-2,6-diaminopimelate (R02788, EC 6.3.2.13). Catalysed by UDP-N-acetylmuramoyl-L-alanyl-D-glutamate--2,6-diaminopimelate ligase: murE (SYNW1690).
  UDP-N-acetylmuramoyl-L-alanyl-gamma-D-glutamyl-meso-2,6-diaminopimelate <=> UDP-N-acetylmuramoyl-L-alanyl-D-glutamyl-6-carboxy-L-lysyl-D-alanyl-D-alanine. ATP + UDP-N-acetylmuramoyl-L-alanyl-gamma-D-glutamyl-meso-2,6-diaminopimelate + D-Alanyl-D-alanine <=> ADP + Orthophosphate + UDP-N-acetylmuramoyl-L-alanyl-D-glutamyl-6-carboxy-L-lysyl-D-alanyl-D-alanine (R04617, EC 6.3.2.10). Catalysed by UDP-N-acetylmuramoyl-tripeptide--D-alanyl-D-alanine ligase: murF (SYNW1002).
  UDP-N-acetylmuramoyl-L-alanyl-D-glutamyl-6-carboxy-L-lysyl-D-alanyl-D-alanine <=> Undecaprenyl-diphospho-N-acetylmuramoyl-L-alanyl-D-glutamyl-meso-2,6-diaminopimeloyl-D-alanyl-D-alanine. UDP-N-acetylmuramoyl-L-alanyl-D-glutamyl-6-carboxy-L-lysyl-D-alanyl-D-alanine + di-trans,poly-cis-Undecaprenyl phosphate <=> UMP + Undecaprenyl-diphospho-N-acetylmuramoyl-L-alanyl-D-glutamyl-meso-2,6-diaminopimeloyl-D-alanyl-D-alanine (R05630, EC 2.7.8.13). Catalysed by phospho-N-acetylmuramoyl-pentapeptide-transferase: mraY (SYNW2516).
  Undecaprenyl-diphospho-N-acetylmuramoyl-L-alanyl-D-glutamyl-meso-2,6-diaminopimeloyl-D-alanyl-D-alanine <=> Undecaprenyl-diphospho-N-acetylmuramoyl-(N-acetylglucosamine)-L-alanyl-D-glutamyl-meso-2,6-diaminopimeloyl-D-alanyl-D-alanine. Undecaprenyl-diphospho-N-acetylmuramoyl-L-alanyl-D-glutamyl-meso-2,6-diaminopimeloyl-D-alanyl-D-alanine + UDP-N-acetyl-alpha-D-glucosamine <=> Undecaprenyl-diphospho-N-acetylmuramoyl-(N-acetylglucosamine)-L-alanyl-D-glutamyl-meso-2,6-diaminopimeloyl-D-alanyl-D-alanine + UDP (R05032, EC 2.4.1.227). Catalysed by UDP-N-acetylglucosamine--N-acetylmuramyl-(pentapeptide) pyrophosphoryl-undecaprenol N-acetylglucosamine transferase: murG (SYNW2333).
  Sucrose <=> D-Glucose 1-phosphate. Sucrose + Orthophosphate <=> D-Fructose + D-Glucose 1-phosphate (R00803, EC 2.4.1.7). Catalysed by sucrose phosphorylase: SYNW2435.
  Cellobiose <=> D-Glucose. Cellobiose + H2O <=> 2 D-Glucose (R00306, EC 3.2.1.21). Catalysed by beta-glucosidase: SYNW2208.
  Cellodextrin <=> Cellobiose. Cellodextrin + (n-2) H2O <=> (n-2) D-Glucose + Cellobiose (R02887, EC 3.2.1.21). Catalysed by beta-glucosidase: SYNW2208.
  beta-D-Glucoside <=> D-Glucose. beta-D-Glucoside + H2O <=> D-Glucose + ROH (R03527, EC 3.2.1.21). Catalysed by beta-glucosidase: SYNW2208.
  D-Glucuronolactone <=> D-Glucarate. D-Glucuronolactone + NAD+ + 2 H2O <=> D-Glucarate + NADH + H+ (R02957, EC 1.2.1.3). Catalysed by aldehyde dehydrogenase (NAD+): SYNW1956.
  O-Succinyl-L-homoserine <=> 2-Oxobutanoate. O-Succinyl-L-homoserine + H2O <=> 2-Oxobutanoate + Succinate + Ammonia (R00999, EC 2.5.1.48). Catalysed by cystathionine gamma-synthase: SYNW0674.
  O-Succinyl-L-homoserine <=> L-Homocysteine. O-Succinyl-L-homoserine + Hydrogen sulfide <=> L-Homocysteine + Succinate (R01288, EC 2.5.1.48). Catalysed by cystathionine gamma-synthase: SYNW0674.
  Indole-3-acetaldehyde <=> Indole-3-acetate. Indole-3-acetaldehyde + NAD+ + H2O <=> Indole-3-acetate + NADH + H+ (R02678, EC 1.2.1.3). Catalysed by aldehyde dehydrogenase (NAD+): SYNW1956.
  3-Indoleacetonitrile <=> Indole-3-acetate. 3-Indoleacetonitrile + 2 H2O <=> Indole-3-acetate + Ammonia (R03093, EC 3.5.5.1). Catalysed by nitrilase: SYNW1425.
  Nicotinate D-ribonucleotide <=> Nicotinate D-ribonucleoside. Nicotinate D-ribonucleotide + H2O <=> Nicotinate D-ribonucleoside + Orthophosphate (R03346, EC 3.1.3.5). Catalysed by 5'/3'-nucleotidase: surE; 5'-nucleotidase / UDP-sugar diphosphatase: SYNW2390.
  NAD+ <=> NADP+. ATP + NAD+ <=> ADP + NADP+ (R00104, EC 2.7.1.23). Catalysed by NAD+ kinase: SYNW1599, SYNW2270.
  NAD+ <=> NADP+. NADPH + NAD+ + H+ <=> NADP+ + NADH + H+ (R13176, EC 7.1.1.1). Catalysed by proton-translocating NAD(P)+ transhydrogenase subunit alpha: pntA-1 (SYNW0692), pntA-2 (SYNW0693); proton-translocating NAD(P)+ transhydrogenase subunit beta: pntB (SYNW0694).
  dGDP <=> dGTP. dGTP + Pyruvate <=> dGDP + Phosphoenolpyruvate (R01858, EC 2.7.1.40). Catalysed by pyruvate kinase: pykF.
  dGDP <=> dGMP. ATP + dGMP <=> ADP + dGDP (R02090, EC 2.7.4.8). Catalysed by guanylate kinase: gmk.
  dCDP <=> dCMP. ATP + dCMP <=> ADP + dCDP (R01665, EC 2.7.4.25). Catalysed by pantoate ligase / CMP/dCMP kinase: panC.
  4-Methyl-2-oxopentanoate <=> L-Leucine. L-Leucine + H2O + NAD+ <=> 4-Methyl-2-oxopentanoate + Ammonia + NADH + H+ (R01088, EC 1.4.1.9). Catalysed by leucine dehydrogenase: SYNW0232.
  2-(alpha-D-Mannosyl)-3-phosphoglycerate <=> 2-O-(alpha-D-Mannosyl)-D-glycerate. 2-(alpha-D-Mannosyl)-3-phosphoglycerate + H2O <=> 2-O-(alpha-D-Mannosyl)-D-glycerate + Orthophosphate (R05790, EC 3.1.3.70). Catalysed by mannosyl-3-phosphoglycerate phosphatase: SYNW2434.
  L-Alanine <=> Pyruvate. L-Alanine + NAD+ + H2O <=> Pyruvate + Ammonia + NADH + H+ (R00396, EC 1.4.1.1). Catalysed by alanine dehydrogenase: ald (SYNW0501).
  L-Alanine <=> D-Alanine (R00401, EC 5.1.1.1). Catalysed by alanine racemase: alr (SYNW2098).
  Indole <=> L-Tryptophan. L-Serine + Indole <=> L-Tryptophan + H2O (R00674, EC 4.2.1.20). Catalysed by tryptophan synthase alpha chain: trpA; tryptophan synthase beta chain: trpB.
  Pyridoxal phosphate <=> Pyridoxamine phosphate. Pyridoxamine phosphate + H2O + Oxygen <=> Pyridoxal phosphate + Ammonia + Hydrogen peroxide (R00277, EC 1.4.3.5). Catalysed by pyridoxamine 5'-phosphate oxidase: SYNW0875.
  O-Phospho-L-serine <=> L-Cysteine. O-Phospho-L-serine + Hydrogen sulfide <=> L-Cysteine + Orthophosphate (R07274, EC 2.5.1.47). Catalysed by cysteine synthase: cysK1, cysK2.
  dTTP <=> dTMP. dTTP + H2O <=> dTMP + Diphosphate (R11323, EC 3.6.1.-). Catalysed by nucleoside triphosphate pyrophosphatase: SYNW1702.
  Thymidine <=> dTMP. dTMP + H2O <=> Thymidine + Orthophosphate (R01569, EC 3.1.3.5). Catalysed by 5'/3'-nucleotidase: surE; 5'-nucleotidase / UDP-sugar diphosphatase: SYNW2390.
  7,8-Diaminononanoate <=> 8-Amino-7-(carboxyamino)nonanoate. 7,8-Diaminononanoate + CO2 <=> 8-Amino-7-(carboxyamino)nonanoate (R12933, EC 6.3.3.3). Catalysed by dethiobiotin synthetase: BioD.
  Biotin <=> Biotinyl-5'-AMP. ATP + Biotin <=> Diphosphate + Biotinyl-5'-AMP (R01074, EC 6.3.4.15). Catalysed by BirA family transcriptional regulator, biotin operon repressor / biotin---[acetyl-CoA-carboxylase] ligase: BirA (SYNW1876).
  Biotinyl-5'-AMP <=> Holo-[carboxylase]. Biotinyl-5'-AMP + Apo-[carboxylase] <=> AMP + Holo-[carboxylase] (R05145, EC 6.3.4.15). Catalysed by BirA family transcriptional regulator, biotin operon repressor / biotin---[acetyl-CoA-carboxylase] ligase: BirA.
  Urea <=> HCO3-. Urea + 2 H2O <=> HCO3- + 2 Ammonia (R13420, EC 3.5.1.5). Catalysed by urease subunit alpha: ureC (SYNW2449); urease subunit beta: ureB (SYNW2448); urease subunit gamma: ureA (SYNW2447).
  HCO3- <=> CO2. HCO3- + H+ <=> CO2 + H2O (R10092, EC 4.2.1.1). Catalysed by carbonic anhydrase: SYNW2467; carbonic anhydrase: csoS3 (SYNW1715).
  Starch <=> Dextrin. Starch <=> Dextrin + Maltose (R02112, EC 3.2.1.1, 3.2.1.133). Catalysed by cyclomaltodextrinase / maltogenic alpha-amylase / neopullulanase: SYNW1952; maltose alpha-D-glucosyltransferase / alpha-amylase: SYNW1955.
  Cyclomaltodextrin <=> Maltodextrin. Cyclomaltodextrin + H2O <=> Maltodextrin (R03122, EC 3.2.1.54). Catalysed by cyclomaltodextrinase / maltogenic alpha-amylase / neopullulanase: SYNW1952.
  Maltodextrin <=> Maltose. Maltodextrin + H2O <=> Maltose (R11262, EC 3.2.1.1, 3.2.1.133). Catalysed by cyclomaltodextrinase / maltogenic alpha-amylase / neopullulanase: SYNW1952; maltose alpha-D-glucosyltransferase / alpha-amylase: SYNW1955.
  Maltose <=> alpha,alpha-Trehalose (R01557, EC 5.4.99.16). Catalysed by maltose alpha-D-glucosyltransferase / alpha-amylase: SYNW1955.
  Maltose <=> D-Glucose. Amylose + n D-Glucose <=> n Maltose (R05196, EC 2.4.1.25). Catalysed by 4-alpha-glucanotransferase: malQ.
  4a-Hydroxytetrahydrobiopterin <=> Dihydrobiopterin. 4a-Hydroxytetrahydrobiopterin <=> Dihydrobiopterin + H2O (R04734, EC 4.2.1.96). Catalysed by 4a-hydroxytetrahydrobiopterin dehydratase: SYNW1794.
  Naringenin <=> Naringenin 7-O-beta-D-glucoside. Naringenin 7-O-beta-D-glucoside + H2O <=> Naringenin + beta-D-Glucose (R13081, EC 3.2.1.21). Catalysed by beta-glucosidase: SYNW2208.
  L-2,4-Diaminobutanoate <=> 1,3-Diaminopropane. L-2,4-Diaminobutanoate <=> 1,3-Diaminopropane + CO2 (R07650, EC 4.1.1.86). Catalysed by L-2,4-diaminobutyrate decarboxylase: SYNW1077.
  (S)-4-Hydroxymandelonitrile <=> Dhurrin. Dhurrin + H2O <=> (S)-4-Hydroxymandelonitrile + beta-D-Glucose (R10035, EC 3.2.1.21). Catalysed by beta-glucosidase: SYNW2208.
  N-Acylsphingosine <=> Glucosylceramide. Glucosylceramide + H2O <=> D-Glucose + N-Acylsphingosine (R01498, EC 3.2.1.45). Catalysed by non-lysosomal glucosylceramidase: SYNW1593.
  Reduced FMN <=> Prenylated FMNH2. Dimethylallyl phosphate + Reduced FMN <=> Prenylated FMNH2 + Orthophosphate (R11225, EC 2.5.1.129). Catalysed by flavin prenyltransferase: ubiX.
  Molybdoenzyme molybdenum cofactor <=> Guanylyl molybdenum cofactor. Molybdoenzyme molybdenum cofactor + GTP <=> Guanylyl molybdenum cofactor + Diphosphate (R11581, EC 2.7.7.77). Catalysed by molybdenum cofactor guanylyltransferase: mobA (SYNW2461).
  5-Oxoproline <=> L-Glutamate. ATP + 5-Oxoproline + 2 H2O <=> ADP + Orthophosphate + L-Glutamate (R00251, EC 3.5.2.9). Catalysed by 5-oxoprolinase (ATP-hydrolysing) subunit B: SYNW0496.
  Propanoate <=> Propanoyl-CoA. ATP + Propanoate + CoA <=> AMP + Diphosphate + Propanoyl-CoA (R00925, EC 6.2.1.1). Catalysed by acetyl-CoA synthetase: acs.
